Cardiolipin Biosynthesis CL(a-13:0/i-22:0/i-19:0/i-18:0) (SMP0048722, PW049630)

Organism: Homo sapiens
Category: Disease

Description
Cardiolipin (CL) is an important component of the inner mitochondrial membrane where it constitutes about 20% of the total lipid composition. It is essential for the optimal function of numerous enzymes that are involved in mitochondrial energy metabolism. (Wikipedia) Cardiolipin biosynthesis occurs mainly in the mitochondria, but there also exists an alternative synthesis route for CDP-diacylglycerol that takes place in the endoplasmic reticulum. This second route may supplement this pathway. All membrane-localized enzymes are coloured dark green in the image. First, dihydroxyacetone phosphate (or glycerone phosphate) from glycolysis is used by the cytosolic enzyme glycerol-3-phosphate dehydrogenase [NAD(+)] to synthesize sn-glycerol 3-phosphate. Second, the mitochondrial outer membrane enzyme glycerol-3-phosphate acyltransferase esterifies an acyl-group to the sn-1 position of sn-glycerol 3-phosphate to form 1-acyl-sn-glycerol 3-phosphate (lysophosphatidic acid or LPA). Third, the enzyme 1-acyl-sn-glycerol-3-phosphate acyltransferase converts LPA into phosphatidic acid (PA or 1,2-diacyl-sn-glycerol 3-phosphate) by esterifying an acyl-group to the sn-2 position of the glycerol backbone. PA is then transferred to the inner mitochondrial membrane to continue cardiolipin synthesis. Fourth, magnesium-dependent phosphatidate cytidylyltransferase catalyzes the conversion of PA into CDP-diacylglycerol. Fifth, CDP-diacylglycerol--glycerol-3-phosphate 3-phosphatidyltransferase synthesizes phosphatidylglycerophosphate (PGP). Sixth, phosphatidylglycerophosphatase and protein-tyrosine phosphatase dephosphorylates PGP to form phosphatidylglycerol (PG). Last, cardiolipin synthase catalyzes the synthesis of cardiolipin by transferring a phosphatidyl group from a second CDP-diacylglycerol to PG. It requires a divalent metal cation cofactor. Newly synthesized cardiolipins undergo remodeling, a process carried out by the enzyme tafazzin. A mutated tafazzin gene disrupts this post-synthetic remodeling and causes Barth syndrome (BTHS), an X-linked human disease (PMID: 16973164). BTHS patients seem to lack acyl specificity and consequently, many potential cardiolipin species can exist (PMID: 16226238).

Proteins
Phosphatidate cytidylyltransferase 2 (CDS2, O95674); Cardiolipin synthase (CRLS1, Q9UJA2); CDP-diacylglycerol--glycerol-3-phosphate 3-phosphatidyltransferase, mitochondrial (PGS1, Q32NB8); Glycerol-3-phosphate acyltransferase 1, mitochondrial (GPAM, Q9HCL2); Glycerol-3-phosphate dehydrogenase [NAD(+)], cytoplasmic (GPD1, P21695); Phosphatidylglycerophosphatase and protein-tyrosine phosphatase 1 (PTPMT1, Q8WUK0); 1-acyl-sn-glycerol-3-phosphate acyltransferase epsilon (AGPAT5, Q9NUQ2)

Metabolites
Anteisotridecanoyl-CoA; CDP-DG(a-13:0/i-22:0); CDP-DG(i-19:0/i-18:0); CL(a-13:0/i-22:0/i-19:0/i-18:0); Coenzyme A; Cytidine monophosphate; Cytidine triphosphate; Dihydroxyacetone phosphate; Glycerol 3-phosphate; Hydrogen Ion; Isodocosanoyl-CoA; LPA(a-13:0/0:0); NAD; NADH; PA(a-13:0/i-22:0); PG(a-13:0/i-22:0); PGP(a-13:0/i-22:0); Phosphate; Pyrophosphate; Water

Reactions
1. NADH + Dihydroxyacetone phosphate + Hydrogen Ion => NAD + Glycerol 3-phosphate; enzyme: Glycerol-3-phosphate dehydrogenase [NAD(+)], cytoplasmic (GPD1)
2. Anteisotridecanoyl-CoA + Glycerol 3-phosphate => Coenzyme A + LPA(a-13:0/0:0); enzyme: Glycerol-3-phosphate acyltransferase 1, mitochondrial (GPAM)
3. LPA(a-13:0/0:0) + Isodocosanoyl-CoA => Coenzyme A + PA(a-13:0/i-22:0); enzyme: 1-acyl-sn-glycerol-3-phosphate acyltransferase epsilon (AGPAT5)
4. Cytidine triphosphate + PA(a-13:0/i-22:0) => CDP-DG(a-13:0/i-22:0) + Pyrophosphate; enzyme: Phosphatidate cytidylyltransferase 2 (CDS2); EC 2.7.7.41
5. CDP-DG(a-13:0/i-22:0) + Glycerol 3-phosphate => PGP(a-13:0/i-22:0) + Cytidine monophosphate; enzyme: CDP-diacylglycerol--glycerol-3-phosphate 3-phosphatidyltransferase, mitochondrial (PGS1); EC 2.7.8.5
6. PGP(a-13:0/i-22:0) + Water => PG(a-13:0/i-22:0) + Phosphate; enzyme: Phosphatidylglycerophosphatase and protein-tyrosine phosphatase 1 (PTPMT1)
7. CDP-DG(i-19:0/i-18:0) + PG(a-13:0/i-22:0) => Cytidine monophosphate + CL(a-13:0/i-22:0/i-19:0/i-18:0); enzyme: Cardiolipin synthase (CRLS1)

Linked pathways
Glycolysis via Dihydroxyacetone phosphate

References
PMID 16678169, PMID 21173190, PMID 22409430, PMID 18238778, PMID 16460752, PMID 24549054, PMID 7772607, PMID 14702039, PMID 17974005